# Quorum sensing - Thermococcus sp. 5-4
KEGG pathway thh02024
Organism: Thermococcus sp. 5-4 (Prokaryotes > Archaea > Methanobacteriota > Thermococcus)
Genes are placed on KEGG's reference pathway by orthology. The organism may not use every step.
Class: Cellular Processes > Cellular community - prokaryotes

## Genes
CDI07_05365: hypothetical protein [K20276]
CDI07_06320: peptide ABC transporter substrate-binding protein [K02035]
CDI07_06985: DNA-binding protein [K02035]
CDI07_07165: hypothetical protein [K02035]
CDI07_07220: ABC transporter substrate-binding protein [K02035]
CDI07_09395: DNA-binding protein [K02035]
CDI07_09745: peptide ABC transporter substrate-binding protein [K02035]
CDI07_06325: peptide ABC transporter permease [K02033]
CDI07_06980: peptide ABC transporter permease [K02033]
CDI07_07225: peptide ABC transporter permease [K02033]
CDI07_09400: peptide ABC transporter permease [K02033]
CDI07_09700: hypothetical protein [K02033]
CDI07_09715: hypothetical protein [K02033]
CDI07_09750: peptide ABC transporter permease [K02033]
CDI07_06330: peptide ABC transporter permease [K02034]
CDI07_06975: peptide ABC transporter permease [K02034]
CDI07_07230: D-ala-D-ala transporter subunit [K02034]
CDI07_09405: peptide ABC transporter permease [K02034]
CDI07_09705: hypothetical protein [K02034]
CDI07_09710: peptide ABC transporter permease [K02034]
CDI07_09755: peptide transporter [K02034]
CDI07_06335: dipeptide/oligopeptide/nickel ABC transporter ATP-binding protein [K02031]
CDI07_06970: dipeptide/oligopeptide/nickel ABC transporter ATP-binding protein [K02031]
CDI07_07235: peptide ABC transporter ATP-binding protein [K02031]
CDI07_09410: dipeptide/oligopeptide/nickel ABC transporter ATP-binding protein [K02031]
CDI07_09760: dipeptide/oligopeptide/nickel ABC transporter ATP-binding protein [K02031]
CDI07_06340: oligopeptide ABC transporter ATP-binding protein [K02032]
CDI07_09415: ABC transporter ATP-binding protein [K02032]
CDI07_09765: oligopeptide ABC transporter ATP-binding protein [K02032]
CDI07_01120: preprotein translocase subunit SecY [K03076]
CDI07_03610: signal recognition particle-docking protein FtsY [K03110]
CDI07_01300: signal recognition particle protein [K03106; EC 3.6.5.4]
